A KEGG organism pathway
Organism: Marinobacter shengliensis (Prokaryotes > Bacteria > other Gammaproteobacteria > Marinobacter)
Derived from the reference map by orthology, which does not show that the pathway is active here.

Reaction sequence 1:
(1) alpha-D-Glucose => alpha-D-Glucose 6-phosphate. ATP + alpha-D-Glucose <=> ADP + alpha-D-Glucose 6-phosphate (R01786, EC 2.7.1.2). Catalysed by glucokinase: glk (MAALD49_15960).
(2) alpha-D-Glucose 6-phosphate <=> D-Fructose 6-phosphate (R13199, EC 5.3.1.9). Catalysed by glucose-6-phosphate isomerase: pgi (MAALD49_06430).
(3) D-Fructose 6-phosphate => D-Fructose 1,6-bisphosphate. ATP + D-Fructose 6-phosphate <=> ADP + D-Fructose 1,6-bisphosphate (R00756, EC 2.7.1.11). Catalysed by ATP-dependent phosphofructokinase / diphosphate-dependent phosphofructokinase: pfp (MAALD49_09470).
(4) D-Fructose 1,6-bisphosphate <=> Glycerone phosphate + D-Glyceraldehyde 3-phosphate (R01068, EC 4.1.2.13). Catalysed by fructose-bisphosphate aldolase, class I: MAALD49_22780; fructose-bisphosphate aldolase, class II: MAALD49_30280.
(5) Glycerone phosphate <=> D-Glyceraldehyde 3-phosphate. D-Glyceraldehyde 3-phosphate <=> Glycerone phosphate (R01015, EC 5.3.1.1). Catalysed by triosephosphate isomerase (TIM): tpiA (MAALD49_33090).
(6) D-Glyceraldehyde 3-phosphate <=> 3-Phospho-D-glyceroyl phosphate. D-Glyceraldehyde 3-phosphate + Orthophosphate + NAD+ <=> 3-Phospho-D-glyceroyl phosphate + NADH + H+ (R01061, EC 1.2.1.12). Catalysed by glyceraldehyde 3-phosphate dehydrogenase (phosphorylating): MAALD49_14950, gap (MAALD49_15940).
(7) 3-Phospho-D-glyceroyl phosphate <=> 3-Phospho-D-glycerate. ATP + 3-Phospho-D-glycerate <=> ADP + 3-Phospho-D-glyceroyl phosphate (R01512, EC 2.7.2.3). Catalysed by phosphoglycerate kinase: pgk (MAALD49_30290).
(8) 3-Phospho-D-glycerate <=> 2-Phospho-D-glycerate. 2-Phospho-D-glycerate <=> 3-Phospho-D-glycerate (R01518, EC 5.4.2.12). Catalysed by 2,3-bisphosphoglycerate-independent phosphoglycerate mutase: gpmI (MAALD49_32250).
(9) 2-Phospho-D-glycerate <=> Phosphoenolpyruvate. 2-Phospho-D-glycerate <=> Phosphoenolpyruvate + H2O (R00658, EC 4.2.1.11). Catalysed by enolase 1/2/3: eno (MAALD49_24030).
(10) Phosphoenolpyruvate => Pyruvate. ATP + Pyruvate <=> ADP + Phosphoenolpyruvate (R00200, EC 2.7.1.40). Catalysed by pyruvate kinase: MAALD49_01310, pykA (MAALD49_15930).

Reaction sequence 2:
(1) Acetyl-CoA + Oxaloacetate <=> Citrate. Citrate + CoA <=> Acetyl-CoA + H2O + Oxaloacetate (R00351, EC 2.3.3.1, 2.3.3.5). Catalysed by citrate synthase: gltA (MAALD49_21880); 2-methylcitrate synthase: MAALD49_18070.
(2) Citrate => Isocitrate. Citrate <=> cis-Aconitate + H2O (R01325, EC 4.2.1.3). Catalysed by aconitate hydratase 2 / 2-methylisocitrate dehydratase: acnB (MAALD49_15660); aconitate hydratase A / 2-methylisocitrate dehydratase: acnA (MAALD49_36570). Then: Isocitrate <=> cis-Aconitate + H2O (R01900, EC 4.2.1.3). Catalysed by aconitate hydratase 2 / 2-methylisocitrate dehydratase: acnB; aconitate hydratase A / 2-methylisocitrate dehydratase: acnA. Alternatively: Citrate <=> Isocitrate (R01324, EC 4.2.1.3). Catalysed by aconitate hydratase 2 / 2-methylisocitrate dehydratase: acnB; aconitate hydratase A / 2-methylisocitrate dehydratase: acnA.
(3) Isocitrate => 2-Oxoglutarate. Isocitrate + NADP+ <=> Oxalosuccinate + NADPH + H+ (R01899, EC 1.1.1.42). Catalysed by isocitrate dehydrogenase: idh (MAALD49_00960). Then: Oxalosuccinate <=> 2-Oxoglutarate + CO2 (R00268, EC 1.1.1.42). Catalysed by isocitrate dehydrogenase: idh. Alternatively: Isocitrate + NADP+ <=> 2-Oxoglutarate + CO2 + NADPH + H+ (R00267, EC 1.1.1.42). Catalysed by isocitrate dehydrogenase: idh.
(4) 2-Oxoglutarate + Enzyme N6-(lipoyl)lysine => [Dihydrolipoyllysine-residue succinyltransferase] S-succinyldihydrolipoyllysine. 2-Oxoglutarate + Thiamin diphosphate <=> 3-Carboxy-1-hydroxypropyl-ThPP + CO2 (R00621, EC 1.2.4.2). Catalysed by 2-oxoglutarate dehydrogenase E1 component: sucA (MAALD49_21830). Then: 3-Carboxy-1-hydroxypropyl-ThPP + Enzyme N6-(lipoyl)lysine <=> [Dihydrolipoyllysine-residue succinyltransferase] S-succinyldihydrolipoyllysine + Thiamin diphosphate (R03316, EC 1.2.4.2). Catalysed by 2-oxoglutarate dehydrogenase E1 component: sucA. Alternatively: 2-Oxoglutarate + Enzyme N6-(lipoyl)lysine <=> [Dihydrolipoyllysine-residue succinyltransferase] S-succinyldihydrolipoyllysine + CO2 (R01700, EC 1.2.4.2). Catalysed by 2-oxoglutarate dehydrogenase E1 component: sucA.
(5) [Dihydrolipoyllysine-residue succinyltransferase] S-succinyldihydrolipoyllysine => Succinyl-CoA + Enzyme N6-(dihydrolipoyl)lysine. Succinyl-CoA + Enzyme N6-(dihydrolipoyl)lysine <=> CoA + [Dihydrolipoyllysine-residue succinyltransferase] S-succinyldihydrolipoyllysine (R02570, EC 2.3.1.61). Catalysed by 2-oxoglutarate dehydrogenase E2 component (dihydrolipoamide succinyltransferase): sucB (MAALD49_21820).
(6) Enzyme N6-(dihydrolipoyl)lysine => Enzyme N6-(lipoyl)lysine. Enzyme N6-(dihydrolipoyl)lysine + NAD+ <=> Enzyme N6-(lipoyl)lysine + NADH + H+ (R07618, EC 1.8.1.4). Catalysed by dihydrolipoyl dehydrogenase: lpdG (MAALD49_21810), MAALD49_34650.
(7) Succinyl-CoA <=> Succinate. ATP + Succinate + CoA <=> ADP + Orthophosphate + Succinyl-CoA (R00405, EC 6.2.1.5). Catalysed by succinyl-CoA synthetase alpha subunit: MAALD49_21790; succinyl-CoA synthetase beta subunit: sucC (MAALD49_21800).
(8) Succinate <=> Fumarate. Quinone + Succinate <=> Hydroquinone + Fumarate (R02164, EC 1.3.5.1). Catalysed by succinate dehydrogenase flavoprotein subunit: sdhA (MAALD49_21850); succinate dehydrogenase iron-sulfur subunit: sdhB (MAALD49_21840), sdhB (MAALD49_31000); succinate dehydrogenase cytochrome b subunit: sdhC (MAALD49_21870); succinate dehydrogenase membrane anchor subunit: sdhD (MAALD49_21860).
(9) Fumarate <=> (S)-Malate. (S)-Malate <=> Fumarate + H2O (R01082, EC 4.2.1.2). Catalysed by fumarate hydratase, class I: MAALD49_13880; fumarate hydratase, class II: fumC (MAALD49_33470).
(10) (S)-Malate => Oxaloacetate. (S)-Malate + Quinone <=> Oxaloacetate + Hydroquinone (R00361, EC 1.1.5.4). Catalysed by malate dehydrogenase (quinone): mqo (MAALD49_20870), mqo (MAALD49_33370).

Reaction sequence 3:
(1) Oxaloacetate + Propanoyl-CoA <=> 2-Methylcitrate. 2-Methylcitrate + CoA <=> Propanoyl-CoA + Oxaloacetate + H2O (R00931, EC 2.3.3.5). Catalysed by 2-methylcitrate synthase: MAALD49_18070.
(2) 2-Methylcitrate => 2-Methyl-trans-aconitate. 2-Methylcitrate <=> 2-Methyl-trans-aconitate + H2O (R11263, EC 4.2.1.117). Catalysed by 2-methylcitrate dehydratase (2-methyl-trans-aconitate forming): MAALD49_18080.
(3) 2-Methyl-trans-aconitate <=> (Z)-But-2-ene-1,2,3-tricarboxylate (R11264, EC 5.3.3.-). Catalysed by 2-methylaconitate isomerase: MAALD49_18090.
(4) (Z)-But-2-ene-1,2,3-tricarboxylate <=> (2S,3R)-3-Hydroxybutane-1,2,3-tricarboxylate. (2S,3R)-3-Hydroxybutane-1,2,3-tricarboxylate <=> (Z)-But-2-ene-1,2,3-tricarboxylate + H2O (R04425, EC 4.2.1.99). Catalysed by aconitate hydratase 2 / 2-methylisocitrate dehydratase: acnB; aconitate hydratase A / 2-methylisocitrate dehydratase: acnA.
(5) (2S,3R)-3-Hydroxybutane-1,2,3-tricarboxylate <=> Succinate. (2S,3R)-3-Hydroxybutane-1,2,3-tricarboxylate <=> Pyruvate + Succinate (R00409, EC 4.1.3.30). Catalysed by isocitrate/methylisocitrate lyase: MAALD49_34410; methylisocitrate lyase: prpB (MAALD49_18060).
(6) Succinate <=> Fumarate. Reaction R02164 (sdhA, sdhB, sdhC, sdhD), as in step 8 of reaction sequence 2.
(7) Fumarate <=> (S)-Malate. Reaction R01082 (MAALD49_13880, fumC), as in step 9 of reaction sequence 2.
(8) (S)-Malate => Oxaloacetate. Reaction R00361 (mqo), as in step 10 of reaction sequence 2.

Reaction sequence 4:
(1) D-Fructose 6-phosphate + D-Glyceraldehyde 3-phosphate <=> D-Erythrose 4-phosphate + D-Xylulose 5-phosphate (R01067, EC 2.2.1.1). Catalysed by transketolase: tktA (MAALD49_30310).
(2) D-Erythrose 4-phosphate + D-Fructose 6-phosphate <=> Sedoheptulose 7-phosphate + D-Glyceraldehyde 3-phosphate. Sedoheptulose 7-phosphate + D-Glyceraldehyde 3-phosphate <=> D-Erythrose 4-phosphate + D-Fructose 6-phosphate (R08575, EC 2.2.1.2). Catalysed by transaldolase: tal (MAALD49_15080).
(3) Sedoheptulose 7-phosphate + D-Glyceraldehyde 3-phosphate <=> D-Ribose 5-phosphate + D-Xylulose 5-phosphate (R01641, EC 2.2.1.1). Catalysed by transketolase: tktA.
(4) D-Xylulose 5-phosphate <=> D-Ribulose 5-phosphate. D-Ribulose 5-phosphate <=> D-Xylulose 5-phosphate (R01529, EC 5.1.3.1). Catalysed by ribulose-phosphate 3-epimerase: MAALD49_34970.
(5) D-Ribulose 5-phosphate <=> D-Ribose 5-phosphate. D-Ribose 5-phosphate <=> D-Ribulose 5-phosphate (R01056, EC 5.3.1.6). Catalysed by ribose 5-phosphate isomerase A: rpiA (MAALD49_34040).

Reaction sequence 5:
(1) beta-D-Glucose 6-phosphate => D-Glucono-1,5-lactone 6-phosphate. beta-D-Glucose 6-phosphate + NADP+ <=> D-Glucono-1,5-lactone 6-phosphate + NADPH + H+ (R02736, EC 1.1.1.363, 1.1.1.49). Catalysed by glucose-6-phosphate 1-dehydrogenase: zwf (MAALD49_15900).
(2) D-Glucono-1,5-lactone 6-phosphate => 6-Phospho-D-gluconate. D-Glucono-1,5-lactone 6-phosphate + H2O <=> 6-Phospho-D-gluconate (R02035, EC 3.1.1.31). Catalysed by 6-phosphogluconolactonase: pgl (MAALD49_15910).
(3) 6-Phospho-D-gluconate => 2-Dehydro-3-deoxy-6-phospho-D-gluconate. 6-Phospho-D-gluconate <=> 2-Dehydro-3-deoxy-6-phospho-D-gluconate + H2O (R02036, EC 4.2.1.12). Catalysed by phosphogluconate dehydratase: edd (MAALD49_15950).
(4) 2-Dehydro-3-deoxy-6-phospho-D-gluconate <=> D-Glyceraldehyde 3-phosphate + Pyruvate (R05605, EC 4.1.2.14). Catalysed by 2-dehydro-3-deoxyphosphogluconate aldolase / (4S)-4-hydroxy-2-oxoglutarate aldolase: eda (MAALD49_15920).

Reaction sequence 6:
(1) 3-Phospho-D-glycerate => 3-Phosphonooxypyruvate. 3-Phospho-D-glycerate + NAD+ <=> 3-Phosphonooxypyruvate + NADH + H+ (R01513, EC 1.1.1.95). Catalysed by D-3-phosphoglycerate dehydrogenase / 2-oxoglutarate reductase: serA (MAALD49_27960).
(2) 3-Phosphonooxypyruvate => O-Phospho-L-serine. O-Phospho-L-serine + 2-Oxoglutarate <=> 3-Phosphonooxypyruvate + L-Glutamate (R04173, EC 2.6.1.52). Catalysed by phosphoserine aminotransferase: serC (MAALD49_23150).
(3) O-Phospho-L-serine => L-Serine. O-Phospho-L-serine + H2O <=> L-Serine + Orthophosphate (R00582, EC 3.1.3.3). Catalysed by phosphoserine phosphatase: MAALD49_27630; phosphoserine / homoserine phosphotransferase: thrH (MAALD49_18820).

Reaction sequence 7:
(1) Pyruvate + Thiamin diphosphate => 2-(alpha-Hydroxyethyl)thiamine diphosphate. Pyruvate + Thiamin diphosphate <=> 2-(alpha-Hydroxyethyl)thiamine diphosphate + CO2 (R00014, EC 1.2.4.1). Catalysed by pyruvate dehydrogenase E1 component: aceE (MAALD49_32810).
(2) 2-(alpha-Hydroxyethyl)thiamine diphosphate + Enzyme N6-(lipoyl)lysine <=> [Dihydrolipoyllysine-residue acetyltransferase] S-acetyldihydrolipoyllysine + Thiamin diphosphate (R03270, EC 1.2.4.1). Catalysed by pyruvate dehydrogenase E1 component: aceE.
(3) [Dihydrolipoyllysine-residue acetyltransferase] S-acetyldihydrolipoyllysine => Acetyl-CoA + Enzyme N6-(dihydrolipoyl)lysine. Acetyl-CoA + Enzyme N6-(dihydrolipoyl)lysine <=> CoA + [Dihydrolipoyllysine-residue acetyltransferase] S-acetyldihydrolipoyllysine (R02569, EC 2.3.1.12). Catalysed by pyruvate dehydrogenase E2 component (dihydrolipoyllysine-residue acetyltransferase): aceF (MAALD49_32800).
* Alternative to steps 1-3: Pyruvate => Acetyl-CoA. Pyruvate + CoA + NAD+ <=> Acetyl-CoA + CO2 + NADH + H+ (R00209, EC 1.2.1.104). Catalysed by pyruvate dehydrogenase E1 component: aceE; dihydrolipoyl dehydrogenase: lpdG, MAALD49_34650; pyruvate dehydrogenase E2 component (dihydrolipoyllysine-residue acetyltransferase): aceF. Alternatively: 2 Reduced ferredoxin + Acetyl-CoA + CO2 + 2 H+ <=> 2 Oxidized ferredoxin + Pyruvate + CoA (R01196, EC 1.2.7.1). Catalysed by pyruvate-ferredoxin/flavodoxin oxidoreductase: nifJ (MAALD49_36140). Alternatively: Pyruvate + CoA + Oxidized flavodoxin <=> Acetyl-CoA + CO2 + Reduced flavodoxin (R10866, EC 1.2.8.1). Catalysed by pyruvate-ferredoxin/flavodoxin oxidoreductase: nifJ.
(4) Enzyme N6-(dihydrolipoyl)lysine => Enzyme N6-(lipoyl)lysine. Reaction R07618 (lpdG, MAALD49_34650), as in step 6 of reaction sequence 2.

Reaction sequence 8:
(1) Acetyl-CoA <=> Acetyl phosphate. Acetyl-CoA + Orthophosphate <=> CoA + Acetyl phosphate (R00230, EC 2.3.1.8). Catalysed by phosphate acetyltransferase: pta (MAALD49_22040).
(2) Acetyl phosphate <=> Acetate. ATP + Acetate <=> ADP + Acetyl phosphate (R00315, EC 2.7.2.1). Catalysed by acetate kinase: ackA1 (MAALD49_22030).

Reaction sequence 9 (genes listed for only part of it):
(1) CO2 + D-Ribulose 1,5-bisphosphate => 3-Phospho-D-glycerate. Reaction R00024. No gene is listed for this step.
(2) 3-Phospho-D-glycerate <=> 3-Phospho-D-glyceroyl phosphate. Reaction R01512 (pgk), as in step 7 of reaction sequence 1.
(3) 3-Phospho-D-glyceroyl phosphate <=> D-Glyceraldehyde 3-phosphate. Reaction R01061 (MAALD49_14950, gap), as in step 6 of reaction sequence 1.
(4) D-Glyceraldehyde 3-phosphate <=> Glycerone phosphate. Reaction R01015 (tpiA), as in step 5 of reaction sequence 1.
(5) D-Glyceraldehyde 3-phosphate + Glycerone phosphate <=> D-Fructose 1,6-bisphosphate. Reaction R01068 (MAALD49_22780, MAALD49_30280), as in step 4 of reaction sequence 1.
(6) D-Fructose 1,6-bisphosphate => D-Fructose 6-phosphate. Reaction R00762. No gene is listed for this step.
(7) D-Fructose 6-phosphate + D-Glyceraldehyde 3-phosphate <=> D-Erythrose 4-phosphate + D-Xylulose 5-phosphate. Reaction R01067 (tktA), as in step 1 of reaction sequence 4.
(8) D-Erythrose 4-phosphate + Glycerone phosphate => Sedoheptulose 1,7-bisphosphate. Sedoheptulose 1,7-bisphosphate <=> Glycerone phosphate + D-Erythrose 4-phosphate (R01829, EC 4.1.2.13). Catalysed by fructose-bisphosphate aldolase, class I: MAALD49_22780; fructose-bisphosphate aldolase, class II: MAALD49_30280.
(9) From the product of step 7: D-Erythrose 4-phosphate + D-Fructose 6-phosphate <=> Sedoheptulose 7-phosphate + D-Glyceraldehyde 3-phosphate. Reaction R08575 (tal), as in step 2 of reaction sequence 4.
(10) From the product of step 8: Sedoheptulose 1,7-bisphosphate => Sedoheptulose 7-phosphate. Reaction R01845. No gene is listed for this step.
(11) Sedoheptulose 7-phosphate + D-Glyceraldehyde 3-phosphate <=> D-Ribose 5-phosphate + D-Xylulose 5-phosphate. Reaction R01641 (tktA), as in step 3 of reaction sequence 4.
(12) D-Ribose 5-phosphate <=> D-Ribulose 5-phosphate. Reaction R01056 (rpiA), as in step 5 of reaction sequence 4.
(13) From the product of step 11: D-Xylulose 5-phosphate <=> D-Ribulose 5-phosphate. Reaction R01529 (MAALD49_34970), as in step 4 of reaction sequence 4.
(14) D-Ribulose 5-phosphate => D-Ribulose 1,5-bisphosphate. ATP + D-Ribulose 5-phosphate <=> ADP + D-Ribulose 1,5-bisphosphate (R01523, EC 2.7.1.19). Catalysed by phosphoribulokinase: prkB (MAALD49_35360).

Reaction sequence 10 (genes listed for only part of it):
(1) Acetyl-CoA <=> Pyruvate. Reaction R01196 (nifJ), as in the alternative to steps 1-3 of reaction sequence 7. Alternatively: Reaction R10866 (nifJ), as in the alternative to steps 1-3 of reaction sequence 7.
(2) Pyruvate => Phosphoenolpyruvate. ATP + Pyruvate + H2O <=> AMP + Phosphoenolpyruvate + Orthophosphate (R00199, EC 2.7.9.2). Catalysed by pyruvate, water dikinase: ppsA (MAALD49_15410).
(3) Phosphoenolpyruvate => Oxaloacetate. Orthophosphate + Oxaloacetate <=> H2O + Phosphoenolpyruvate + CO2 (R00345, EC 4.1.1.31). Catalysed by phosphoenolpyruvate carboxylase: ppc (MAALD49_10750).
(4) Oxaloacetate <=> (S)-Malate. Reaction R00342. No gene is listed for this step.
(5) (S)-Malate <=> Fumarate. Reaction R01082 (MAALD49_13880, fumC), as in step 9 of reaction sequence 2.
(6) Fumarate <=> Succinate. Reaction R02164 (sdhA, sdhB, sdhC, sdhD), as in step 8 of reaction sequence 2.
(7) Succinate <=> Succinyl-CoA. Reaction R00405 (MAALD49_21790, sucC), as in step 7 of reaction sequence 2.
(8) Succinyl-CoA <=> 2-Oxoglutarate. Reaction R01197. No gene is listed for this step.
(9) 2-Oxoglutarate <=> Isocitrate. Reaction R00267 (idh), as in step 3 of reaction sequence 2.
(10) Isocitrate => cis-Aconitate. Reaction R01900 (acnB, acnA), as in step 2 of reaction sequence 2.
(11) cis-Aconitate => Citrate. Reaction R01325 (acnB, acnA), as in step 2 of reaction sequence 2.
(12) Citrate => (3S)-Citryl-CoA. Reaction R01322. No gene is listed for this step.
(13) (3S)-Citryl-CoA => Oxaloacetate + Acetyl-CoA. Reaction R00354. No gene is listed for this step.

Reaction sequence 11 (genes listed for only part of it):
(1) Acetyl-CoA + Oxaloacetate <=> Citrate. Reaction R00351 (gltA, MAALD49_18070), as in step 1 of reaction sequence 2.
(2) Citrate => cis-Aconitate. Reaction R01325 (acnB, acnA), as in step 2 of reaction sequence 2.
(3) cis-Aconitate => Isocitrate. Reaction R01900 (acnB, acnA), as in step 2 of reaction sequence 2.
(4) Isocitrate => Glyoxylate. Isocitrate <=> Succinate + Glyoxylate (R00479, EC 4.1.3.1). Catalysed by isocitrate/methylisocitrate lyase: MAALD49_34410.
(5) Acetyl-CoA + Glyoxylate <=> (S)-Malate. (S)-Malate + CoA <=> Acetyl-CoA + H2O + Glyoxylate (R00472, EC 2.3.3.9). Catalysed by malate synthase: glcB (MAALD49_15780).
(6) (S)-Malate <=> Oxaloacetate. Reaction R00342. No gene is listed for this step.

Further reactions:
* Acetyl-CoA => Malonyl-CoA. ATP + Acetyl-CoA + HCO3- <=> ADP + Orthophosphate + Malonyl-CoA (R00742, EC 6.4.1.2). Catalysed by acetyl-CoA carboxylase, biotin carboxylase subunit: accC (MAALD49_34210); acetyl-CoA carboxylase carboxyl transferase subunit alpha: accA (MAALD49_24070); acetyl-CoA carboxylase carboxyl transferase subunit beta: accD (MAALD49_19070); acetyl-CoA carboxylase biotin carboxyl carrier protein: accB (MAALD49_34200).
* 3-Hydroxypropionyl-CoA => Propenoyl-CoA. 3-Hydroxypropionyl-CoA <=> Propenoyl-CoA + H2O (R03045, EC 4.2.1.17). Catalysed by 3-hydroxyacyl-CoA dehydrogenase / enoyl-CoA hydratase / 3-hydroxybutyryl-CoA epimerase: MAALD49_24430; 3-hydroxyacyl-CoA dehydrogenase / enoyl-CoA hydratase / 3-hydroxybutyryl-CoA epimerase / enoyl-CoA isomerase: fadB (MAALD49_21920).
* Crotonoyl-CoA <=> (S)-3-Hydroxybutanoyl-CoA. (S)-3-Hydroxybutanoyl-CoA <=> Crotonoyl-CoA + H2O (R03026, EC 4.2.1.17). Catalysed by 3-hydroxyacyl-CoA dehydrogenase / enoyl-CoA hydratase / 3-hydroxybutyryl-CoA epimerase: MAALD49_24430; 3-hydroxyacyl-CoA dehydrogenase / enoyl-CoA hydratase / 3-hydroxybutyryl-CoA epimerase / enoyl-CoA isomerase: fadB.
* (S)-3-Hydroxybutanoyl-CoA <=> Acetoacetyl-CoA. (S)-3-Hydroxybutanoyl-CoA + NAD+ <=> Acetoacetyl-CoA + NADH + H+ (R01975, EC 1.1.1.35). Catalysed by 3-hydroxyacyl-CoA dehydrogenase / enoyl-CoA hydratase / 3-hydroxybutyryl-CoA epimerase: MAALD49_24430; 3-hydroxyacyl-CoA dehydrogenase / enoyl-CoA hydratase / 3-hydroxybutyryl-CoA epimerase / enoyl-CoA isomerase: fadB.
* Acetoacetyl-CoA <=> Acetyl-CoA. 2 Acetyl-CoA <=> CoA + Acetoacetyl-CoA (R00238, EC 2.3.1.9). Catalysed by acetyl-CoA C-acetyltransferase: ivdA (MAALD49_12550), fadI (MAALD49_14090), MAALD49_24420, MAALD49_26730, MAALD49_32150.
* Acetoacetyl-CoA <=> (R)-3-Hydroxybutanoyl-CoA. (R)-3-Hydroxybutanoyl-CoA + NADP+ <=> Acetoacetyl-CoA + NADPH + H+ (R01977, EC 1.1.1.36). Catalysed by acetoacetyl-CoA reductase: phbB (MAALD49_04000).
* (R)-3-Hydroxybutanoyl-CoA <=> Crotonoyl-CoA. (R)-3-Hydroxybutanoyl-CoA <=> Crotonoyl-CoA + H2O (R03027, EC 4.2.1.55). Catalysed by 3-hydroxybutyryl-CoA dehydratase: MAALD49_04020, MAALD49_18690.
* Glycine => L-Serine. 5,10-Methylenetetrahydrofolate + Glycine + H2O <=> Tetrahydrofolate + L-Serine (R00945, EC 2.1.2.1). Catalysed by glycine hydroxymethyltransferase: glyA2 (MAALD49_08250).
* Hydroxypyruvate => D-Glycerate. D-Glycerate + NAD+ <=> Hydroxypyruvate + NADH + H+ (R01388, EC 1.1.1.29). Catalysed by glycerate dehydrogenase: hprA (MAALD49_30500).
* Glycine => Ammonia. Glycine + Tetrahydrofolate + NAD+ <=> 5,10-Methylenetetrahydrofolate + Ammonia + CO2 + NADH + H+ (R01221, EC 1.4.1.27). Catalysed by dihydrolipoyl dehydrogenase: lpdG, MAALD49_34650; glycine cleavage system H protein: gcvH (MAALD49_07950).
* beta-D-Glucose 6-phosphate => D-Glucono-1,5-lactone 6-phosphate. beta-D-Glucose 6-phosphate + NAD+ <=> D-Glucono-1,5-lactone 6-phosphate + NADH + H+ (R10907, EC 1.1.1.363). Catalysed by glucose-6-phosphate 1-dehydrogenase: zwf.
* Acetate => Acetyl-CoA. ATP + Acetate + CoA <=> AMP + Diphosphate + Acetyl-CoA (R00235, EC 6.2.1.1). Catalysed by acetyl-CoA synthetase: acsA (MAALD49_10910), MAALD49_12140.
* 10-Formyltetrahydrofolate => 5,10-Methenyltetrahydrofolate. 5,10-Methenyltetrahydrofolate + H2O <=> 10-Formyltetrahydrofolate + H+ (R01655, EC 3.5.4.9). Catalysed by methylenetetrahydrofolate dehydrogenase (NADP+) / methenyltetrahydrofolate cyclohydrolase: folD1 (MAALD49_15790).
* 5,10-Methenyltetrahydrofolate => 5,10-Methylenetetrahydrofolate. 5,10-Methylenetetrahydrofolate + NADP+ <=> 5,10-Methenyltetrahydrofolate + NADPH (R01220, EC 1.5.1.5). Catalysed by methylenetetrahydrofolate dehydrogenase (NADP+) / methenyltetrahydrofolate cyclohydrolase: folD1.
* 5,10-Methylenetetrahydrofolate => 5-Methyltetrahydrofolate. 5-Methyltetrahydrofolate + NAD+ <=> 5,10-Methylenetetrahydrofolate + NADH + H+ (R07168, EC 1.5.1.54). Catalysed by methylenetetrahydrofolate reductase (NADH): metF (MAALD49_30350).
* 3-Oxopropanoate => Acetyl-CoA. 3-Oxopropanoate + CoA + NAD+ <=> Acetyl-CoA + CO2 + NADH + H+ (R00705, EC 1.2.1.18, 1.2.1.27). Catalysed by malonate-semialdehyde dehydrogenase (acetylating) / methylmalonate-semialdehyde dehydrogenase: MAALD49_12020.
* 3-Oxopropanoate => Acetyl-CoA. 3-Oxopropanoate + CoA + NADP+ <=> Acetyl-CoA + CO2 + NADPH + H+ (R00706, EC 1.2.1.18). Catalysed by malonate-semialdehyde dehydrogenase (acetylating) / methylmalonate-semialdehyde dehydrogenase: MAALD49_12020.
* Oxaloacetate => Phosphoenolpyruvate. ATP + Oxaloacetate <=> ADP + Phosphoenolpyruvate + CO2 (R00341, EC 4.1.1.49). Catalysed by phosphoenolpyruvate carboxykinase (ATP): pckA (MAALD49_37340).
* (S)-Malate <=> Pyruvate + CO2. (S)-Malate + NADP+ <=> Pyruvate + CO2 + NADPH + H+ (R00216, EC 1.1.1.40). Catalysed by malate dehydrogenase (oxaloacetate-decarboxylating)(NADP+): MAALD49_08090.
* Dihydrolipoylprotein => Lipoylprotein. Dihydrolipoylprotein + NAD+ <=> Lipoylprotein + NADH + H+ (R03815, EC 1.8.1.4). Catalysed by dihydrolipoyl dehydrogenase: lpdG, MAALD49_34650.
* L-Serine => O-Acetyl-L-serine. L-Serine + Acetyl-CoA <=> O-Acetyl-L-serine + CoA (R00586, EC 2.3.1.30). Catalysed by serine O-acetyltransferase: MAALD49_22160, MAALD49_25840.
* D-Ribose 5-phosphate <=> 5-Phospho-alpha-D-ribose 1-diphosphate. ATP + D-Ribose 5-phosphate <=> AMP + 5-Phospho-alpha-D-ribose 1-diphosphate (R01049, EC 2.7.6.1). Catalysed by ribose-phosphate pyrophosphokinase: prs (MAALD49_09780).
* 2-Oxoglutarate => Succinyl-CoA. 2-Oxoglutarate + CoA + NAD+ <=> Succinyl-CoA + CO2 + NADH + H+ (R08549, EC 1.2.1.105). Catalysed by 2-oxoglutarate dehydrogenase E1 component: sucA; dihydrolipoyl dehydrogenase: lpdG, MAALD49_34650; 2-oxoglutarate dehydrogenase E2 component (dihydrolipoamide succinyltransferase): sucB.
* alpha-D-Glucose 6-phosphate <=> beta-D-Fructose 6-phosphate (R02740, EC 5.3.1.9). Catalysed by glucose-6-phosphate isomerase: pgi.
* L-Serine => Ammonia + Pyruvate. L-Serine <=> Pyruvate + Ammonia (R00220, EC 4.3.1.19). Catalysed by threonine dehydratase: ilvA1 (MAALD49_34030).
* Ammonia => Carbamoyl phosphate. ATP + Ammonia + HCO3- <=> ADP + Carbamoyl phosphate + H2O (R00150, EC 2.7.2.2). Catalysed by carbamate kinase: MAALD49_04920.
* Formate => CO2. Formate + NAD+ <=> H+ + CO2 + NADH (R00519, EC 1.17.1.9). Catalysed by formate dehydrogenase major subunit: MAALD49_04140; formate dehydrogenase iron-sulfur subunit: MAALD49_04130; formate dehydrogenase subunit gamma: MAALD49_04120.
* Formaldehyde => Formate. S-Formylglutathione + H2O <=> Formate + Glutathione (R00527, EC 3.1.2.12). Catalysed by S-formylglutathione hydrolase: MAALD49_02150, frmB (MAALD49_40580).
* Formaldehyde => Formate. S-(Hydroxymethyl)glutathione + NAD+ <=> S-Formylglutathione + NADH + H+ (R06983, EC 1.1.1.284). Catalysed by S-(hydroxymethyl)glutathione dehydrogenase / alcohol dehydrogenase: adhC (MAALD49_02700), frmA (MAALD49_40570).
* Formamide => Formate + Ammonia. Formamide + H2O <=> Formate + Ammonia (R00524, EC 3.5.1.49). Catalysed by formamidase: MAALD49_38720.

Name of this pathway: Carbon metabolism - Marinobacter shengliensis
KEGG pathway mshe01200
Class: Pathway map

Carbon metabolism is the most basic aspect of life. This map presents an overall view of central carbon metabolism, where the number of carbons is shown for each compound denoted by a circle, excluding a cofactor (CoA, CoM, THF, or THMPT) that is replaced by an asterisk. The map contains carbon utilization pathways of glycolysis (map00010), pentose phosphate pathway (map00030), and citrate cycle (map00020), and six known carbon fixation pathways (map00710 and map00720) as well as some pathways of methane metabolism (map00680). The six carbon fixation pathways are: (1) reductive pentose phosphate cycle (Calvin cycle) in plants and cyanobacteria that perform oxygenic photosynthesis, (2) reductive citrate cycle in photosynthetic green sulfur bacteria and some chemolithoautotrophs, (3) 3-hydroxypropionate bi-cycle in photosynthetic green nonsulfur bacteria, two variants of 4-hydroxybutyrate pathways in Crenarchaeota called (4) hydroxypropionate-hydroxybutyrate cycle and (5) dicarboxylate-hydroxybutyrate cycle, and (6) reductive acetyl-CoA pathway in methanogenic bacteria.

Modules complete in this genome:
* Serine biosynthesis, glycerate-3P => serine (M00020)
* Citrate cycle, first carbon oxidation, oxaloacetate => 2-oxoglutarate (M00010)
* Citrate cycle, second carbon oxidation, 2-oxoglutarate => oxaloacetate (M00011)
* Glycolysis, core module involving three-carbon compounds (M00002)
* PRPP biosynthesis, ribose-5P => PRPP (M00005)
* Glycolysis (Embden-Meyerhof pathway), glucose => pyruvate (M00001)
* Pentose phosphate pathway, non-oxidative phase, fructose-6P => ribose-5P (M00007)
* Entner-Doudoroff pathway, glucose-6P => glyceraldehyde-3P + pyruvate (M00008)
* Citrate cycle (TCA cycle, Krebs cycle) (M00009)
* Phosphate acetyltransferase-acetate kinase pathway, acetyl-CoA => acetate (M00579)
* Pyruvate oxidation, pyruvate => acetyl-CoA (M00307)
* Methylcitrate cycle (M00982)
